One subsystem of Cecum.out.p_ctg.gfa.seq.fa.len.circular.fa.085 (ParkinsonLab/ChickenGIT_modeling), a genome-scale metabolic model of an organism or community that the file does not name: 6 reactions and 1 gene.

1. 3alpha-Hydroxy-5beta-cholanate:NAD+ oxidoreductase, EC 1.1.1.52
   NAD + Lithocholate ⇌ H+ + NADH + 3-Oxo-5beta-cholanate  (cytosol)
   Genes: Cecum_out_p_ctg_gfa_seq_fa_len_circular__974888_975619
   KEGG R04139; MetaNetX MNXR108682

2. 3,7,12-trioxo-5beta-cholanate dehydrogenase, EC 1.1.1.52
   NAD + Cholate ⇌ H+ + NADH + (5beta,7alpha,12alpha)-7,12-dihydroxy-3-oxocholan-24-oate  (cytosol)
   Genes: Cecum_out_p_ctg_gfa_seq_fa_len_circular__974888_975619

3. BAIAEUBSP-RXN, EC 1.1.1.395
   NAD + Choloyl-CoA ⇌ 2 H+ + NADH + 3-dehydrocholoyl-CoA  (cytosol)
   Genes: Cecum_out_p_ctg_gfa_seq_fa_len_circular__974888_975619

4. 3alpha-hydroxycholanate dehydrogenase (NAD+) utilizing DCA, EC 1.1.1.52
   NAD + Deoxycholate ⇌ H+ + NADH + (5beta,12alpha)-12-hydroxy-3-oxocholan-24-oate  (cytosol)
   Genes: Cecum_out_p_ctg_gfa_seq_fa_len_circular__974888_975619

5. 3-hydroxy bile acid-CoA-ester 3-dehydrogenase, EC 1.1.1.395
   NAD + Chenodeoxycholoyl-CoA ⇌ 2 H+ + NADH + 3-dehydrochenodeoxycholoyl-CoA  (cytosol)
   Genes: Cecum_out_p_ctg_gfa_seq_fa_len_circular__974888_975619

6. 3-alpha hydroxysteroid dehydrogenase, NAD+ dependent, EC 1.1.1.52
   NAD [cytosol] + Cholate [extracellular space] ⇌ H+ [cytosol] + NADH [cytosol] + (5beta,7alpha,12alpha)-7,12-dihydroxy-3-oxocholan-24-oate [extracellular space]
   Genes: Cecum_out_p_ctg_gfa_seq_fa_len_circular__974888_975619

Subsystem: BAI-PWY